Cysteine Metabolism in Escherichia coli (genome 562.28395)
Subsystem of BiGGr 562_28395, a genome-scale metabolic model of Escherichia coli (genome 562.28395). It holds 14 reactions and 27 genes.
The model file names no subsystems; reactions are grouped by the subsystem or pathway that their identifiers have in BiGG, VMH, KEGG or MetaCyc, so a group may be only a fragment of its pathway.

1. Sulfate adenyltransferase, EC 2.7.7.4
   ATP(4-) + GTP(4-) + H2O + sulfate → 5'-adenylyl sulfate(2-) + GDP(3-) + phosphate + diphosphate(3-)  (cytosol)
   Genes: FMGBINNB_02755 and FMGBINNB_02754

2. adenylyl-sulfate kinase, EC 2.7.1.25
   5'-adenylyl sulfate(2-) + ATP(4-) → ADP(3-) + hydron + 3'-phosphonato-5'-adenylyl sulfate(4-)  (cytosol)
   Genes: FMGBINNB_02753
   Rhea 24152

3. sulfite reductase (NADPH2), EC 1.8.1.2
   5 hydron + 3 NADPH(4-) + sulfite → 3 H2O + hydrogen sulfide + 3 NADP(3-)  (cytosol)
   Genes: FMGBINNB_02767 and FMGBINNB_02766

4. cysteine synthase, EC 2.5.1.47, 2.5.1.65
   O-acetyl-L-serine + hydrogen sulfide → acetate + L-cysteine zwitterion + hydron  (cytosol)
   Genes: FMGBINNB_02426 or FMGBINNB_02419
   Rhea 14829

5. Cysteine Desulfhydrase, EC 4.4.1.1, 4.4.1.28, 4.4.1.8
   L-cysteine zwitterion + H2O → hydrogen sulfide + ammonium + pyruvate  (cytosol)
   Genes: FMGBINNB_03007 or FMGBINNB_03709
   Rhea 24931

6. cysteine transaminase irreversible, EC 2.6.1.1, 2.6.1.3
   2-oxoglutarate(2-) + L-cysteine zwitterion → L-glutamate(1-) + 3-mercaptopyruvate  (cytosol)
   Genes: FMGBINNB_00927
   Rhea 17441

7. 3-mercaptopyruvate sulfurtransferase, EC 2.8.1.2
   hydrogen cyanide + 3-mercaptopyruvate → hydron + pyruvate + thiocyanate  (cytosol)
   Genes: FMGBINNB_02530

8. L-cysteine sulfinic acid desulfurase, EC 4.1.1.12, 4.4.1.1
   3-sulfinato-L-alaninate(2-) + 2 hydron → L-alanine + sulfur dioxide  (cytosol)
   Genes: FMGBINNB_02813 or FMGBINNB_01682

9. Phosphoadenylyl-sulfate reductase (thioredoxin)
   Reduced thioredoxin + 3'-phosphonato-5'-adenylyl sulfate(4-) → Oxidized thioredoxin + 2 hydron + adenosine 3',5'-bismonophosphate(4-) + sulfite  (cytosol)
   Genes: (FMGBINNB_02591 and FMGBINNB_02765) or (FMGBINNB_03780 and FMGBINNB_02765)

10. 3',5'-bisphosphate nucleotidase, EC 3.1.3.7, 3.1.3.97
   H2O + adenosine 3',5'-bismonophosphate(4-) → adenosine 5'-monophosphate(2-) + phosphate  (cytosol)
   Genes: FMGBINNB_04224
   Rhea 10040

11. Phosphoadenylyl-sulfate reductase (glutaredoxin)
   Glutaredoxin (reduced) + 3'-phosphonato-5'-adenylyl sulfate(4-) → Glutaredoxin (oxidized) + 2 hydron + adenosine 3',5'-bismonophosphate(4-) + sulfite  (cytosol)
   Genes: (FMGBINNB_03610 and FMGBINNB_02765) or (FMGBINNB_00848 and FMGBINNB_02765) or (FMGBINNB_01061 and FMGBINNB_02765) or (FMGBINNB_01655 and FMGBINNB_02765)

12. serine O-acetyltransferase, EC 2.3.1.30
   acetyl-CoA(4-) + L-serine ⇌ O-acetyl-L-serine + coenzyme A(4-)  (cytosol)
   Genes: FMGBINNB_03607
   Rhea 24560

13. alanyl aminopeptidase (cys-gly), EC 3.4.11.1, 3.4.11.2, 3.4.11.23
   L-cysteinylglycine zwitterion + H2O → L-cysteine zwitterion + glycine  (cytosol)
   Genes: FMGBINNB_00931 or FMGBINNB_04265 or FMGBINNB_02532 or FMGBINNB_00233
   Rhea 28783

14. D-cysteine desulfhydrase, EC 4.4.1.15
   D-cysteine zwitterion + H2O → hydrogen sulfide + ammonium + pyruvate  (cytosol)
   Genes: FMGBINNB_01921
   Rhea 11268

Genes: FMGBINNB_03007, FMGBINNB_03709, FMGBINNB_02755, FMGBINNB_02754, FMGBINNB_03607, FMGBINNB_02426, FMGBINNB_02419, FMGBINNB_04224, FMGBINNB_02591, FMGBINNB_02765, FMGBINNB_03780, FMGBINNB_02767, FMGBINNB_02766, FMGBINNB_02753, FMGBINNB_02530, FMGBINNB_00931, FMGBINNB_04265, FMGBINNB_02532, FMGBINNB_00233, FMGBINNB_03610, FMGBINNB_00848, FMGBINNB_01061, FMGBINNB_01655, FMGBINNB_02813, FMGBINNB_01682, FMGBINNB_01921, FMGBINNB_00927